One subsystem of Cutibacterium_acnes_KPA171202_SEED_model (Waschina/gapseqEval), a genome-scale metabolic model of Cutibacterium acnes KPA171202: 3 reactions and 2 genes.
The model file names no subsystems; reactions are grouped by the subsystem or pathway that their identifiers have in BiGG, VMH, KEGG or MetaCyc, so a group may be only a fragment of its pathway.

1. 2-Hydroxy-6-oxo-7-methylocta-2,4-dienoate acylhydrolase, EC 3.7.1.-
   H2O + 2-Hydroxy-6-oxo-7-methylocta-2,4-dienoate <-> H+ + Oxopent-4-enoate + Isobutyrate  (cytosol_0)
   Genes: fig|267747.46.peg.455

2. 2-hydroxymuconic semi-aldehyde (m-xylene), EC 3.7.1.-
   Acetate + H+ + Oxopent-4-enoate <-> H2O + 2-Hydroxy-6-oxo-hept-2,4-dienoate  (cytosol_0)
   Genes: fig|267747.46.peg.455

3. propanal NAD plus oxidoreductase CoA acylating, EC 1.2.1.-, 1.2.1.87
   NAD + CoA + Propanal <-> NADH + H+ + Propionyl-CoA  (cytosol_0)
   Genes: fig|267747.46.peg.1896

Genes: fig|267747.46.peg.455, fig|267747.46.peg.1896

Subsystem: Xylene degradation